Path2Models BMID000000141705: Tropane, piperidine and pyridine alkaloid biosynthesis
Organism: Shewanella baltica (strain OS185)
2 reactions and 5 genes.
The model assigns no subsystems; reactions are grouped by the KEGG pathway of their KEGG reaction, so a group may be only a fragment of its pathway. Arrows are two-way because the pipeline did not curate directions.

1. L-Phenylalanine:2-oxoglutarate aminotransferase (MNXR32168_i), EC 2.6.1.1, 2.6.1.24, 2.6.1.42, 2.6.1.5, 2.6.1.57, 2.6.1.58, 2.6.1.60, 2.6.1.7, 2.6.1.9
   2-oxoglutarate + L-phenylalanine <=> keto-phenylpyruvate + L-glutamate  (intracellular)
   Genes: Shew185_2156 or Shew185_2420 or Shew185_2282 or MetaCyc_GJ99_2216_MONOMER or MetaCyc_GJ99_2345_MONOMER

2. L-phenylalanine:pyruvate aminotransferase (MNXR8072_i), EC 2.6.1.58
   pyruvate + L-phenylalanine <=> keto-phenylpyruvate + L-alanine zwitterion  (intracellular)
   Genes: Shew185_2156 or Shew185_2282 or Shew185_2420